L_lactis_310 (DriesClose/Validation-PaRMMoSaHN): ethylmalonyl-CoA pathway
Organism: an organism or community that the file does not name
11 reactions and 4 genes.

1. Acetyl-CoA:acetyl-CoA C-acetyltransferase (rxn00178_c0), EC 2.3.1.16, 2.3.1.9
   2 Acetyl-CoA <=> CoA + Acetoacetyl-CoA  (cytosol)
   Genes: MAHDIM_08525 or MAHDIM_10125

2. (R)-3-Hydroxybutanoyl-CoA:NADP+ oxidoreductase (rxn01453_c0), EC 1.1.1.36
   H+ + NADPH + Acetoacetyl-CoA => NADP + (R)-3-Hydroxybutanoyl-CoA  (cytosol)
   Genes: MAHDIM_04620 or MAHDIM_10140

3. (S)-3-Hydroxybutanoyl-CoA:NADP+ oxidoreductase (rxn03861_c0), EC 1.1.1.36
   2 H+ + NADPH + Acetoacetyl-CoA => NADP + 3-Hydroxybutanoyl-CoA  (cytosol)
   Genes: MAHDIM_04620 or MAHDIM_10140

4. 3_Hydroxybutyryl_CoA_reductase (rxn11381_c0), EC 1.1.1.36
   NAD + M_3_Hydroxybutyryl_CoA <=> 2 H+ + NADH + Acetoacetyl-CoA  (cytosol)
   Genes: MAHDIM_04620 or MAHDIM_10140

5. butanoyl-CoA:acetyl-CoA C-butanoyltransferase (rxn00874_c0), EC 2.3.1.9, 2.3.1.16
   Acetyl-CoA + Butyryl-CoA <=> CoA + 3-Oxohexanoyl-CoA  (cytosol)
   Genes: MAHDIM_08525 or MAHDIM_10125

6. (3R)-3-Hydroxyacyl-CoA:NADP+ oxidoreductase (rxn12770_c0), EC 1.1.1.36
   H+ + NADPH + 3-Oxohexanoyl-CoA <=> NADP + (R)-Hydroxyhexanoyl-CoA  (cytosol)
   Genes: MAHDIM_04620 or MAHDIM_10140

7. (3R)-3-Hydroxyacyl-CoA:NADP+ oxidoreductase (rxn06038_c0), EC 1.1.1.36
   NADP + (R)-3-Hydroxyacyl-CoA <=> H+ + NADPH + 3-Oxoacyl-CoA  (cytosol)
   Genes: MAHDIM_04620 or MAHDIM_10140

8. (3R)-3-Hydroxyacyl-CoA:NADP+ oxidoreductase (rxn12767_c0), EC 1.1.1.36
   H+ + NADPH + 3-Oxodecanoyl-CoA <=> NADP + (R)-Hydroxydecanoyl-CoA  (cytosol)
   Genes: MAHDIM_04620 or MAHDIM_10140

9. (R)-Hydroxyacyl-CoA:NADP oxidoreductase (rxn12768_c0), EC 1.1.1.36
   H+ + NADPH + 3-Oxododecanoyl-CoA <=> NADP + (R)-3-Hydroxydodecanoyl-CoA  (cytosol)
   Genes: MAHDIM_04620 or MAHDIM_10140

10. (3R)-3-Hydroxyacyl-CoA:NADP+ oxidoreductase (rxn12769_c0), EC 1.1.1.36
   H+ + NADPH + 3-Oxotetradecanoyl-CoA <=> NADP + (R)-3-hydroxytetradecanoyl-coa  (cytosol)
   Genes: MAHDIM_04620 or MAHDIM_10140

11. (3R)-3-Hydroxyacyl-CoA:NADP+ oxidoreductase (rxn12771_c0), EC 1.1.1.36
   H+ + NADPH + 3-Oxooctanoyl-CoA <=> NADP + (R)-Hydroxyoctanoyl-CoA  (cytosol)
   Genes: MAHDIM_04620 or MAHDIM_10140